A KEGG organism pathway
Organism: Wenzhouxiangella marina (Prokaryotes > Bacteria > other Gammaproteobacteria > Wenzhouxiangella)
The steps and any description are KEGG's general ones. This genome's genes are matched to them by orthology.
Only part of this genome's gene assignments is listed here.

[Reaction sequence 1]
1) D-Fructose 6-phosphate => D-Glucosamine 6-phosphate. L-Glutamine + D-Fructose 6-phosphate <=> L-Glutamate + D-Glucosamine 6-phosphate (R00768, EC 2.6.1.16). Catalysed by glutamine---fructose-6-phosphate transaminase (isomerizing): WM2015_2982.
2) D-Glucosamine 6-phosphate => alpha-D-Glucosamine 1-phosphate. alpha-D-Glucosamine 1-phosphate <=> D-Glucosamine 6-phosphate (R02060, EC 5.4.2.10). Catalysed by phosphoglucosamine mutase: WM2015_1742.
3) alpha-D-Glucosamine 1-phosphate => N-Acetyl-alpha-D-glucosamine 1-phosphate. Acetyl-CoA + alpha-D-Glucosamine 1-phosphate <=> CoA + N-Acetyl-alpha-D-glucosamine 1-phosphate (R05332, EC 2.3.1.157). Catalysed by bifunctional UDP-N-acetylglucosamine pyrophosphorylase / glucosamine-1-phosphate N-acetyltransferase: WM2015_2581.
4) N-Acetyl-alpha-D-glucosamine 1-phosphate => UDP-N-acetyl-alpha-D-glucosamine. UTP + N-Acetyl-alpha-D-glucosamine 1-phosphate <=> Diphosphate + UDP-N-acetyl-alpha-D-glucosamine (R00416, EC 2.7.7.23). Catalysed by bifunctional UDP-N-acetylglucosamine pyrophosphorylase / glucosamine-1-phosphate N-acetyltransferase: WM2015_2581.
5) UDP-N-acetyl-alpha-D-glucosamine => UDP-N-acetyl-3-(1-carboxyvinyl)-D-glucosamine. Phosphoenolpyruvate + UDP-N-acetyl-alpha-D-glucosamine <=> UDP-N-acetyl-3-(1-carboxyvinyl)-D-glucosamine + Orthophosphate (R00660, EC 2.5.1.7). Catalysed by UDP-N-acetylglucosamine 1-carboxyvinyltransferase: WM2015_643.
6) UDP-N-acetyl-3-(1-carboxyvinyl)-D-glucosamine => UDP-N-acetylmuramate. UDP-N-acetylmuramate + NAD+ <=> UDP-N-acetyl-3-(1-carboxyvinyl)-D-glucosamine + NADH + H+ (R03191, EC 1.3.1.98). Catalysed by UDP-N-acetylmuramate dehydrogenase: WM2015_2084. Alternatively: UDP-N-acetylmuramate + NADP+ <=> UDP-N-acetyl-3-(1-carboxyvinyl)-D-glucosamine + NADPH + H+ (R03192, EC 1.3.1.98). Catalysed by UDP-N-acetylmuramate dehydrogenase: WM2015_2084.

[Reaction sequence 2]
1) D-Ribulose 5-phosphate => D-Arabinose 5-phosphate. D-Arabinose 5-phosphate <=> D-Ribulose 5-phosphate (R01530, EC 5.3.1.13). Catalysed by arabinose-5-phosphate isomerase: WM2015_640.
2) D-Arabinose 5-phosphate => 3-Deoxy-D-manno-octulosonate 8-phosphate. 3-Deoxy-D-manno-octulosonate 8-phosphate + Orthophosphate <=> Phosphoenolpyruvate + D-Arabinose 5-phosphate + H2O (R03254, EC 2.5.1.55). Catalysed by 2-dehydro-3-deoxyphosphooctonate aldolase (KDO 8-P synthase): WM2015_411.
3) 3-Deoxy-D-manno-octulosonate 8-phosphate => 3-Deoxy-D-manno-octulosonate. 3-Deoxy-D-manno-octulosonate 8-phosphate + H2O <=> 3-Deoxy-D-manno-octulosonate + Orthophosphate (R03350, EC 3.1.3.45). Catalysed by 3-deoxy-D-manno-octulosonate 8-phosphate phosphatase (KDO 8-P phosphatase): WM2015_639.
4) 3-Deoxy-D-manno-octulosonate => CMP-3-deoxy-D-manno-octulosonate. CTP + 3-Deoxy-D-manno-octulosonate <=> Diphosphate + CMP-3-deoxy-D-manno-octulosonate (R03351, EC 2.7.7.38). Catalysed by 3-deoxy-manno-octulosonate cytidylyltransferase (CMP-KDO synthetase): WM2015_1763, WM2015_1821.

[Reaction sequence 3]
1) D-Glucose 1-phosphate => dTDP-glucose. dTTP + D-Glucose 1-phosphate <=> Diphosphate + dTDP-glucose (R02328, EC 2.7.7.24). Catalysed by glucose-1-phosphate thymidylyltransferase: WM2015_2019.
2) dTDP-glucose => dTDP-4-oxo-6-deoxy-D-glucose. dTDP-glucose <=> dTDP-4-oxo-6-deoxy-D-glucose + H2O (R06513, EC 4.2.1.46). Catalysed by dTDP-glucose 4,6-dehydratase: WM2015_2020.
3) dTDP-4-oxo-6-deoxy-D-glucose <=> dTDP-4-dehydro-beta-L-rhamnose (R06514, EC 5.1.3.13). Catalysed by dTDP-4-dehydrorhamnose 3,5-epimerase: WM2015_2018.
4) dTDP-4-dehydro-beta-L-rhamnose => dTDP-L-rhamnose. dTDP-L-rhamnose + NADP+ <=> dTDP-4-dehydro-beta-L-rhamnose + NADPH + H+ (R02777, EC 1.1.1.133). Catalysed by dTDP-4-dehydrorhamnose reductase: WM2015_2017.

[Reaction sequence 4]
1) 1,6-Anhydro-N-acetyl-beta-muramate => N-Acetylmuramic acid 6-phosphate. ATP + 1,6-Anhydro-N-acetyl-beta-muramate + H2O <=> ADP + N-Acetylmuramic acid 6-phosphate (R12755, EC 2.7.1.170). Catalysed by anhydro-N-acetylmuramic acid kinase: WM2015_177.
2) N-Acetylmuramic acid 6-phosphate => N-Acetylmuramate. N-Acetylmuramic acid 6-phosphate + H2O <=> N-Acetylmuramate + Orthophosphate (R11785, EC 3.1.3.105). Catalysed by N-acetyl-D-muramate 6-phosphate phosphatase: WM2015_1703.
3) N-Acetylmuramate => N-Acetylmuramic acid alpha-1-phosphate. N-Acetylmuramate + ATP <=> N-Acetylmuramic acid alpha-1-phosphate + ADP (R11024, EC 2.7.1.221). Catalysed by N-acetylmuramate 1-kinase: WM2015_2459.
4) N-Acetylmuramic acid alpha-1-phosphate => UDP-N-acetylmuramate. N-Acetylmuramic acid alpha-1-phosphate + UTP <=> UDP-N-acetylmuramate + Diphosphate (R11025, EC 2.7.7.99). Catalysed by N-acetyl-alpha-D-muramate 1-phosphate uridylyltransferase: WM2015_2460.

[Reaction sequence 5]
1) D-Fructose 6-phosphate <=> D-Mannose 6-phosphate. D-Mannose 6-phosphate <=> D-Fructose 6-phosphate (R00772, EC 5.3.1.8). Catalysed by mannose-1-phosphate guanylyltransferase / mannose-6-phosphate isomerase: WM2015_2016.
2) D-Mannose 6-phosphate <=> D-Mannose 1-phosphate (R01818, EC 5.4.2.8). Catalysed by phosphomannomutase / phosphoglucomutase: WM2015_119, WM2015_2251.
3) D-Mannose 1-phosphate => GDP-mannose. GTP + D-Mannose 1-phosphate <=> Diphosphate + GDP-mannose (R00885, EC 2.7.7.13). Catalysed by mannose-1-phosphate guanylyltransferase / mannose-6-phosphate isomerase: WM2015_2016.

[Reaction sequence 6 (genes listed for only part of it)]
1) alpha-D-Glucose => alpha-D-Glucose 6-phosphate. Reaction R01786 or R02189.
2) alpha-D-Glucose 6-phosphate => D-Glucose 1-phosphate. D-Glucose 1-phosphate <=> alpha-D-Glucose 6-phosphate (R00959, EC 5.4.2.2). Catalysed by phosphomannomutase / phosphoglucomutase: WM2015_119, WM2015_2251.
3) D-Glucose 1-phosphate => UDP-glucose. UTP + D-Glucose 1-phosphate <=> Diphosphate + UDP-glucose (R00289, EC 2.7.7.9). Catalysed by UTP--glucose-1-phosphate uridylyltransferase: WM2015_523.

[Reaction sequence 7 (genes listed for only part of it)]
1) UDP-N-acetyl-alpha-D-glucosamine => UDP-N-acetyl-2-amino-2-deoxy-D-glucuronate. UDP-N-acetyl-alpha-D-glucosamine + 2 NAD+ + H2O <=> UDP-N-acetyl-2-amino-2-deoxy-D-glucuronate + 2 NADH + 2 H+ (R00421, EC 1.1.1.136). Catalysed by UDP-N-acetyl-D-glucosamine/UDP-N-acetyl-D-galactosamine dehydrogenase: WM2015_2254.
2) UDP-N-acetyl-2-amino-2-deoxy-D-glucuronate <=> UDP-N-acetyl-D-galactosaminuronic acid. Reaction R08706.
3) From the substrate of step 1: UDP-N-acetyl-alpha-D-glucosamine <=> UDP-N-acetyl-D-galactosamine. Reaction R00418.
4) UDP-N-acetyl-D-galactosamine => UDP-N-acetyl-D-galactosaminuronic acid. UDP-N-acetyl-D-galactosamine + 2 NAD+ + H2O <=> UDP-N-acetyl-D-galactosaminuronic acid + 2 NADH + 2 H+ (R06894, EC 1.1.1.-). Catalysed by UDP-N-acetyl-D-glucosamine/UDP-N-acetyl-D-galactosamine dehydrogenase: WM2015_2254.

[Further reactions]
CDP-4-dehydro-6-deoxy-D-glucose => CDP-4-dehydro-3,6-dideoxy-D-glucose. CDP-4-dehydro-3,6-dideoxy-D-glucose + NAD+ + H2O <=> CDP-4-dehydro-6-deoxy-D-glucose + NADH + H+ (R03391, EC 1.17.1.1). Catalysed by CDP-4-dehydro-6-deoxyglucose reductase, E3: WM2015_657.
CDP-4-dehydro-6-deoxy-D-glucose => CDP-4-dehydro-3,6-dideoxy-D-glucose. CDP-4-dehydro-3,6-dideoxy-D-glucose + NADP+ + H2O <=> CDP-4-dehydro-6-deoxy-D-glucose + NADPH + H+ (R03392, EC 1.17.1.1). Catalysed by CDP-4-dehydro-6-deoxyglucose reductase, E3: WM2015_657.
GDP-4-dehydro-6-deoxy-D-mannose => GDP-4-amino-4,6-dideoxy-alpha-D-mannose. GDP-4-amino-4,6-dideoxy-alpha-D-mannose + 2-Oxoglutarate <=> GDP-4-dehydro-6-deoxy-D-mannose + L-Glutamate (R10460, EC 2.6.1.102). Catalysed by perosamine synthetase: WM2015_2387.
UDP-glucuronate <=> UDP-D-galacturonate (R01385, EC 5.1.3.6). Catalysed by UDP-glucuronate 4-epimerase: WM2015_2253.
D-Glucose 1-phosphate => ADP-glucose. ATP + D-Glucose 1-phosphate <=> Diphosphate + ADP-glucose (R00948, EC 2.7.7.27). Catalysed by glucose-1-phosphate adenylyltransferase: WM2015_744.
alpha-D-Glucose 6-phosphate <=> D-Fructose 6-phosphate (R13199, EC 5.3.1.9). Catalysed by glucose-6-phosphate isomerase: WM2015_577.
N-Acetyl-D-glucosamine => N-Acetyl-alpha-D-glucosamine 1-phosphate. N-Acetyl-D-glucosamine + ATP <=> N-Acetyl-alpha-D-glucosamine 1-phosphate + ADP (R08968, EC 2.7.1.162, 2.7.1.-). Catalysed by N-acetylmuramate 1-kinase: WM2015_2459.

This pathway is Biosynthesis of nucleotide sugars - Wenzhouxiangella marina.
KEGG pathway wma01250
Class: Pathway map

[Modules complete in this genome]
CMP-KDO biosynthesis, ribulose-5P => CMP-KDO (M00063)
dTDP-L-Rha biosynthesis, Glc-1P => dTDP-L-Rha (M00793)
UDP-GlcNAc biosynthesis, prokaryotes, Fru-6P => UDP-GlcNAc (M00909)
UDP-MurNAc biosynthesis, Fru-6P => UDP-MurNAc (M00995)
UDP-MurNAc biosynthesis, anhMurNAc => UDP-MurNAc (M00996)
GDP-Man biosynthesis, Fru-6P => GDP-Man (M01000)
